Pathway: Efferocytosis - Pseudomonas monteilii SB3101
KEGG pathway pmot04148
Organism: Pseudomonas monteilii SB3101 (Prokaryotes > Bacteria > other Gammaproteobacteria > Pseudomonas)
Projected from a reference pathway through KEGG orthologs, so not all of it need apply to this organism.
Class: Cellular Processes > Transport and catabolism

## Genes
- X970_02870: ornithine decarboxylase [K01581; EC 4.1.1.17]
- X970_07790: ornithine decarboxylase [K01581; EC 4.1.1.17]
- X970_21185: iron-sulfur protein [K00411; EC 7.1.1.8]
